One subsystem of Lactobacillus plantarum strain RI-048 (Tjmoutinho/Lactobacillus), a genome-scale metabolic model of Lactiplantibacillus plantarum: 7 reactions and 4 genes.
The model file names no subsystems; reactions are grouped by the subsystem or pathway that their identifiers have in BiGG, VMH, KEGG or MetaCyc, so a group may be only a fragment of its pathway.

1. N6-Acetyl-LL-2,6-diaminoheptanedioate amidohydrolase, EC 3.5.1.47
   H2O + N-acetyl-LL-2,6-diaminopimelate ⇌ Acetate + LL-2,6-Diaminopimelate  (cytosol)
   Genes: 1590_._358_._peg_._2225

2. LL-2,6-Diaminoheptanedioate 2-epimerase, EC 5.1.1.7
   LL-2,6-Diaminopimelate ⇌ meso-2,6-Diaminopimelate  (cytosol)
   Genes: 1590_._358_._peg_._2039

3. meso-2,6-diaminoheptanedioate carboxy-lyase (L-lysine-forming), EC 4.1.1.20
   H+ + meso-2,6-Diaminopimelate ⇌ CO2 + L-Lysine  (cytosol)
   Genes: 1590_._358_._peg_._1768

4. UDP-N-acetylmuramoyl-L-alanyl-D-glutamate:(L)-meso-2,6-diaminoheptanedioate gamma-ligase (ADP-forming), EC 6.3.2.13
   ATP + meso-2,6-Diaminopimelate + UDP-N-acetylmuramoyl-L-alanyl-D-glutamate → ADP + Phosphate + H+ + UDP-N-acetylmuramoyl-L-alanyl-D-gamma-glutamyl-meso-2-6-diaminopimelate  (cytosol)

5. UDP-N-acetylmuramoyl-L-alanyl-D-glutamyl-meso-2,6-diaminoheptanedioate:D-alanyl-D-alanine ligase(ADP-forming), EC 6.3.2.10, 6.3.2.15
   ATP + Ala-Ala + UDP-N-acetylmuramoyl-L-alanyl-D-gamma-glutamyl-meso-2-6-diaminopimelate → ADP + Phosphate + H+ + UDP-N-acetylmuramoyl-L-alanyl-D-glutamyl-6-carboxy-L-lysyl-D-alanyl- D-alanine  (cytosol)

6. rxn03012, EC 3.5.99.-
   L-2-Amino-6-oxopimelate → H2O + H+ + tetrahydrodipicolinate  (cytosol)

7. Acetyl-CoA:L-2,3,4,5-tetrahydrodipicolinate N2-acetyltransferase, EC 2.3.1.89
   H2O + Acetyl-CoA + tetrahydrodipicolinate ⇌ CoA + L-2-Acetamido-6-oxopimelate  (cytosol)
   Genes: 1590_._358_._peg_._2226

Subsystem: Lysine biosynthesis